Model Exported from COBRA Toolbox (emilpaulitz/PCM): MetaCyc:NAD salvage (plants)
Organism: an organism or community that the file does not name
4 reactions.

1. deamido-NAD+:L-glutamine amido-ligase (AMP-forming)
   H2O, water + Adenosine 5-triphosphate + Glutamine + Deamino-NAD+ => Adenosine 5-monophosphate + Diphosphate, Pyrophosphate + Glutamate + H+, proton + NAD+  (chloroplast)
   Note: Evidence and GPR from Uniprot or BRENDA

2. nicotinamide amidohydrolase
   H2O, water + H+, proton + Nicotinamide => Nicotinate + Ammonia  (chloroplast)
   Note: Evidence and GPR from Uniprot or BRENDA

3. 5-phospho-alpha-D-ribose 1-diphosphate:nicotinate ligase (ADP, diphosphate-forming)
   H2O, water + Adenosine 5-triphosphate + Nicotinate + 5-Phosphoribosyl 1-pyrophosphate => Adenosine 5-diphosphate + Orthophosphate + Diphosphate, Pyrophosphate + H+, proton + Nicotinic acid ribonucleotide  (chloroplast)
   Note: Evidence and GPR from Uniprot or BRENDA

4. ATP:nicotinamide-nucleotide adenylyltransferase
   Adenosine 5-triphosphate + H+, proton + Nicotinic acid ribonucleotide => Diphosphate, Pyrophosphate + Deamino-NAD+  (chloroplast)
   Note: Evidence and GPR from Uniprot or BRENDA